Cardiolipin Biosynthesis CL(20:5(5Z,8Z,11Z,14Z,17Z)/20:4(5Z,8Z,11Z,14Z)/22:5(7Z,10Z,13Z,16Z,19Z)/20:3(11Z,14Z,17Z)) (SMP0336720)

Organism: Mus musculus
Category: Metabolite Pathway / Metabolic

Summary
Cardiolipin (CL) is an important component of the inner mitochondrial membrane where it constitutes about 20% of the total lipid composition. It is essential for the optimal function of numerous enzymes that are involved in mitochondrial energy metabolism (Wikipedia). Cardiolipin biosynthesis occurs mainly in the mitochondria, but there also exists an alternative synthesis route for CDP-diacylglycerol that takes place in the endoplasmic reticulum. This second route may supplement this pathway. All membrane-localized enzymes are coloured dark green in the image. First, dihydroxyacetone phosphate (or glycerone phosphate) from glycolysis is used by the cytosolic enzyme glycerol-3-phosphate dehydrogenase [NAD(+)] to synthesize sn-glycerol 3-phosphate. Second, the mitochondrial outer membrane enzyme glycerol-3-phosphate acyltransferase esterifies an acyl-group to the sn-1 position of sn-glycerol 3-phosphate to form 1-acyl-sn-glycerol 3-phosphate (lysophosphatidic acid or LPA). Third, the enzyme 1-acyl-sn-glycerol-3-phosphate acyltransferase converts LPA into phosphatidic acid (PA or 1,2-diacyl-sn-glycerol 3-phosphate) by esterifying an acyl-group to the sn-2 position of the glycerol backbone. PA is then transferred to the inner mitochondrial membrane to continue cardiolipin synthesis. Fourth, magnesium-dependent phosphatidate cytidylyltransferase catalyzes the conversion of PA into CDP-diacylglycerol. Fifth, CDP-diacylglycerol--glycerol-3-phosphate 3-phosphatidyltransferase synthesizes phosphatidylglycerophosphate (PGP). Sixth, phosphatidylglycerophosphatase and protein-tyrosine phosphatase dephosphorylates PGP to form phosphatidylglycerol (PG). Last, cardiolipin synthase catalyzes the synthesis of cardiolipin by transferring a phosphatidyl group from a second CDP-diacylglycerol to PG. It requires a divalent metal cation cofactor.

Reactions among these elements
1. Dihydroxyacetone phosphate + NADH => Glycerol 3-phosphate + NAD; catalysed by Glycerol-3-phosphate dehydrogenase [NAD(+)], cytoplasmic (Gpd1)
2. Eicosapentaenoyl-CoA + Glycerol 3-phosphate => Coenzyme A + LysoPA(20:5(5Z,8Z,11Z,14Z,17Z)/0:0); catalysed by Glycerol-3-phosphate acyltransferase (Gpam)

Proteins
Glycerol-3-phosphate dehydrogenase [NAD(+)], cytoplasmic (Gpd1, P13707); Glycerol-3-phosphate dehydrogenase [NAD(+)], cytoplasmic (Gpd1, Q5DTS5); 1-Acyl-sn-glycerol-3-phosphate acyltransferase epsilon (Agpat5, Q9D1E8); 1-acyl-sn-glycerol-3-phosphate acyltransferase epsilon (Agpat5, Q8CGN6); Phosphatidate cytidylyltransferase 2 (Cds2, Q99L43); Phosphatidate cytidylyltransferase 2 (Cds2, Q6NSU1); CDP-diacylglycerol--glycerol-3-phosphate 3-phosphatidyltransferase, mitochondrial (Pgs1, Q8BHF7); CDP-diacylglycerol--glycerol-3-phosphate 3-phosphatidyltransferase, mitochondrial (Pgs1, Q8R4R7); Phosphatidylglycerophosphatase and protein-tyrosine phosphatase 1 (Ptpmt1, Q66GT5); Phosphatidylglycerophosphatase and protein-tyrosine phosphatase 1 (Ptpmt1, Q9D622); Glycerol-3-phosphate acyltransferase; Cardiolipin synthase

Genes in the diagram
Gpam, Crls1

Metabolites
Arachidonyl-CoA; Coenzyme A; Cytidine monophosphate; Cytidine triphosphate; Dihydroxyacetone phosphate; Eicosapentaenoyl-CoA; Glycerol 3-phosphate; Hydrogen Ion; LysoPA(20:5(5Z,8Z,11Z,14Z,17Z)/0:0); NAD; NADH; PA(20:5(5Z,8Z,11Z,14Z,17Z)/20:4(5Z,8Z,11Z,14Z)); PG(16:0/16:0); Phosphate; Pyrophosphate; Water

References
PMID 3027100, PMID 3755721, PMID 3015943, PMID 1721057, PMID 16682971, PMID 16141072